G_N-Glycan biosynthesis in an organism or community that the file does not name
Subsystem of H. lacustris v0.0.1 (asaldivar93/haematococcus_lacustris), a genome-scale metabolic model of an organism or community that the file does not name. It holds 26 reactions and 14 genes.

1. chitobiosyldiphosphodolichol beta-mannosyltransferase
   PP-Dol(-a1)GlcNAc(4-b1)GlcNAc + GDP-D-mannose -> PP-Dol(-a1)GlcNAc(4-b1)GlcNAc(4-b1)Man + GDP + H+  (cytoplasm)
   Genes: KAJ9527812.1

2. alpha-1,3-mannosyltransferase (doldpglcnacglcnacmanman)
   PP-Dol(-a1)GlcNAc(4-b1)GlcNAc(4-b1)Man + GDP-D-mannose -> PP-Dol(-a1)GlcNAc(4-b1)GlcNAc(4-b1)Man(3-a1)Man + GDP + H+  (cytoplasm)
   Genes: KAJ9509932.1

3. alpha-1,6-mannosyltransferase (doldpglcnacglcnacman(man)man)
   PP-Dol(-a1)GlcNAc(4-b1)GlcNAc(4-b1)Man(3-a1)Man + GDP-D-mannose -> PP-Dol(-a1)GlcNAc(4-b1)GlcNAc(4-b1)Man[(6-a1)Man](3-a1)Man + GDP + H+  (cytoplasm)
   Genes: KAJ9509932.1

4. alpha-1,2-mannosyltransferase (doldpglcnacglcnacman(man)manman)
   PP-Dol(-a1)GlcNAc(4-b1)GlcNAc(4-b1)Man[(6-a1)Man](3-a1)Man + GDP-D-mannose -> PP-Dol(-a1)GlcNAc(4-b1)GlcNAc(4-b1)Man[(6-a1)Man](3-a1)Man(2-a1)Man + GDP + H+  (cytoplasm)
   Genes: KAJ9509932.1

5. alpha-1,2-mannosyltransferase (doldpglcnacglcnacman(man)manmanman)
   PP-Dol(-a1)GlcNAc(4-b1)GlcNAc(4-b1)Man[(6-a1)Man](3-a1)Man(2-a1)Man + GDP-D-mannose -> PP-Dol(-a1)GlcNAc(4-b1)GlcNAc(4-b1)Man[(6-a1)Man](3-a1)Man(2-a1)Man(2-a1)Man + GDP + H+  (cytoplasm)
   Genes: KAJ9509932.1

6. dolichyl-phosphate-mannose-glycolipid alpha-mannosyltransferase (doldpglcnacglcnacman(manman)manmanman)
   PP-Dol(-a1)GlcNAc(4-b1)GlcNAc(4-b1)Man[(6-a1)Man](3-a1)Man(2-a1)Man(2-a1)Man + Dolichyl phosphate D-mannose -> PP-Dol(-a1)GlcNAc(4-b1)GlcNAc(4-b1)Man[(6-a1)Man(3-a1)Man](3-a1)Man(2-a1)Man(2-a1)Man + Dolichol phosphate + H+  (cytoplasm)

7. alpha-1,2-mannosyltransferase (doldpglcnacglcnacman(manmanman)manmanman)
   PP-Dol(-a1)GlcNAc(4-b1)GlcNAc(4-b1)Man[(6-a1)Man(3-a1)Man](3-a1)Man(2-a1)Man(2-a1)Man + Dolichyl phosphate D-mannose -> PP-Dol(-a1)GlcNAc(4-b1)GlcNAc(4-b1)Man[(6-a1)Man(3-a1)Man(2-a1)Man](3-a1)Man(2-a1)Man(2-a1)Man + Dolichol phosphate + H+  (cytoplasm)
   Genes: KAJ9509932.1

8. dolichyl-phosphate-mannose-glycolipid alpha-mannosyltransferase (doldpglcnacglcnacman(man(man)manman)manmanman)
   PP-Dol(-a1)GlcNAc(4-b1)GlcNAc(4-b1)Man[(6-a1)Man(3-a1)Man(2-a1)Man](3-a1)Man(2-a1)Man(2-a1)Man + Dolichyl phosphate D-mannose -> PP-Dol(-a1)GlcNAc(4-b1)GlcNAc(4-b1)Man[(6-a1)Man[(6-a1)Man](3-a1)Man(2-a1)Man](3-a1)Man(2-a1)Man(2-a1)Man + Dolichol phosphate + H+  (cytoplasm)

9. alpha-1,2-mannosyltransferase (doldpglcnacglcnacman(man(manman)manman)manmanman)
   PP-Dol(-a1)GlcNAc(4-b1)GlcNAc(4-b1)Man[(6-a1)Man[(6-a1)Man](3-a1)Man(2-a1)Man](3-a1)Man(2-a1)Man(2-a1)Man + Dolichyl phosphate D-mannose -> PP-Dol(-a1)GlcNAc(4-b1)GlcNAc(4-b1)Man[(6-a1)Man[(6-a1)Man(2-a1)Man](3-a1)Man(2-a1)Man](3-a1)Man(2-a1)Man(2-a1)Man + Dolichol phosphate + H+  (cytoplasm)
   Genes: KAJ9509932.1

10. alpha-1,3-glucosyltransferase (doldpglcnacglcnacman(man(manman)manman)manmanmanglc)
   PP-Dol(-a1)GlcNAc(4-b1)GlcNAc(4-b1)Man[(6-a1)Man[(6-a1)Man(2-a1)Man](3-a1)Man(2-a1)Man](3-a1)Man(2-a1)Man(2-a1)Man + Dolichyl beta-D-glucosyl phosphate -> PP-Dol(-a1)GlcNAc(4-b1)GlcNAc(4-b1)Man[(6-a1)Man[(6-a1)Man(2-a1)Man](3-a1)Man(2-a1)Man](3-a1)Man(2-a1)Man(2-a1)Man(3-a1)Glc + Dolichol phosphate + H+  (cytoplasm)
   Genes: KAJ9515793.1

11. alpha-1,3-glucosyltransferase (doldpglcnacglcnacman(man(manman)manman)manmanmanglcglc)
   PP-Dol(-a1)GlcNAc(4-b1)GlcNAc(4-b1)Man[(6-a1)Man[(6-a1)Man(2-a1)Man](3-a1)Man(2-a1)Man](3-a1)Man(2-a1)Man(2-a1)Man(3-a1)Glc + Dolichyl beta-D-glucosyl phosphate -> PP-Dol(-a1)GlcNAc(4-b1)GlcNAc(4-b1)Man[(6-a1)Man[(6-a1)Man(2-a1)Man](3-a1)Man(2-a1)Man](3-a1)Man(2-a1)Man(2-a1)Man(3-a1)Glc(3-a1)Glc + Dolichol phosphate + H+  (cytoplasm)
   Genes: KAJ9530909.1

12. alpha-1,2-glucosyltransferase (doldpglcnacglcnacman(man(manman)manman)manmanmanglcglcglc)
   PP-Dol(-a1)GlcNAc(4-b1)GlcNAc(4-b1)Man[(6-a1)Man[(6-a1)Man(2-a1)Man](3-a1)Man(2-a1)Man](3-a1)Man(2-a1)Man(2-a1)Man(3-a1)Glc(3-a1)Glc + Dolichyl beta-D-glucosyl phosphate -> PP-Dol(-a1)GlcNAc(4-b1)GlcNAc(4-b1)Man[(6-a1)Man[(6-a1)Man(2-a1)Man](3-a1)Man(2-a1)Man](3-a1)Man(2-a1)Man(2-a1)Man(3-a1)Glc(3-a1)Glc(2-a1)Glc + Dolichol phosphate + H+  (cytoplasm)
   Genes: KAJ9518175.1

13. dolichyl-diphosphooligosaccharide-protein glycotransferase
   protein-linked asparagine residue (N-glycosylation site) + PP-Dol(-a1)GlcNAc(4-b1)GlcNAc(4-b1)Man[(6-a1)Man[(6-a1)Man(2-a1)Man](3-a1)Man(2-a1)Man](3-a1)Man(2-a1)Man(2-a1)Man(3-a1)Glc(3-a1)Glc(2-a1)Glc -> Asn(-b1)GlcNAc(4-b1)GlcNAc(4-b1)Man[(6-a1)Man[(6-a1)Man(2-a1)Man](3-a1)Man(2-a1)Man](3-a1)Man(2-a1)Man(2-a1)Man(3-a1)Glc(3-a1)Glc(2-a1)Glc + Dolichyl diphosphate + 3 H+  (cytoplasm)
   Genes: KAJ9515404.1

14. mannosyl-oligosaccharide glucosidase (asnglcnacglcnacman(man(manman)manman)manmanmanglcglc) (glc-A)
   Asn(-b1)GlcNAc(4-b1)GlcNAc(4-b1)Man[(6-a1)Man[(6-a1)Man(2-a1)Man](3-a1)Man(2-a1)Man](3-a1)Man(2-a1)Man(2-a1)Man(3-a1)Glc(3-a1)Glc(2-a1)Glc + H2O -> Asn(-b1)GlcNAc(4-b1)GlcNAc(4-b1)Man[(6-a1)Man[(6-a1)Man(2-a1)Man](3-a1)Man(2-a1)Man](3-a1)Man(2-a1)Man(2-a1)Man(3-a1)Glc(3-a1)Glc + alpha-D-glucose  (cytoplasm)
   Genes: KAJ9508905.1

15. glucan 1,3-alpha-glucosidase (asnglcnacglcnacman(man(manman)manman)manmanmanglc) (glc-A)
   Asn(-b1)GlcNAc(4-b1)GlcNAc(4-b1)Man[(6-a1)Man[(6-a1)Man(2-a1)Man](3-a1)Man(2-a1)Man](3-a1)Man(2-a1)Man(2-a1)Man(3-a1)Glc(3-a1)Glc + H2O -> Asn(-b1)GlcNAc(4-b1)GlcNAc(4-b1)Man[(6-a1)Man[(6-a1)Man(2-a1)Man](3-a1)Man(2-a1)Man](3-a1)Man(2-a1)Man(2-a1)Man(3-a1)Glc + alpha-D-glucose  (cytoplasm)
   Genes: KAJ9510514.1

16. glucan 1,3-alpha-glucosidase (asnglcnacglcnacman(man(manman)manman)manmanman) (glc-A)
   Asn(-b1)GlcNAc(4-b1)GlcNAc(4-b1)Man[(6-a1)Man[(6-a1)Man(2-a1)Man](3-a1)Man(2-a1)Man](3-a1)Man(2-a1)Man(2-a1)Man(3-a1)Glc + H2O -> Asn(-b1)GlcNAc(4-b1)GlcNAc(4-b1)Man[(6-a1)Man[(6-a1)Man(2-a1)Man](3-a1)Man(2-a1)Man](3-a1)Man(2-a1)Man(2-a1)Man + alpha-D-glucose  (cytoplasm)
   Genes: KAJ9510514.1

17. mannosyl-oligosaccharide 1,2-alpha-mannosidase (asnglcnacglcnacman(man(man)man)man)
   Asn(-b1)GlcNAc(4-b1)GlcNAc(4-b1)Man[(6-a1)Man[(6-a1)Man(2-a1)Man](3-a1)Man(2-a1)Man](3-a1)Man(2-a1)Man(2-a1)Man + 4 H2O -> Asn(-b1)GlcNAc(4-b1)GlcNAc(4-b1)Man[(6-a1)Man[(6-a1)Man](3-a1)Man](3-a1)Man + 4 D-Mannose  (cytoplasm)
   Genes: KAJ9523159.1

18. mannosyl-oligosaccharide 1,3-1,6-alpha-mannosidase (asnglcnacglcnacman(man)man)
   Asn(-b1)GlcNAc(4-b1)GlcNAc(4-b1)Man[(6-a1)Man[(6-a1)Man](3-a1)Man](3-a1)Man + 2 H2O -> Asn(-b1)GlcNAc(4-b1)GlcNAc(4-b1)Man[(6-a1)Man](3-a1)Man + 2 D-Mannose  (cytoplasm)
   Genes: KAJ9519249.1

19. glucan 1,3-alpha-glucosidase (asnglcnacglcnacman(man(manman)manman)manmanman) (glc-B)
   Asn(-b1)GlcNAc(4-b1)GlcNAc(4-b1)Man[(6-a1)Man[(6-a1)Man(2-a1)Man](3-a1)Man(2-a1)Man](3-a1)Man(2-a1)Man(2-a1)Man(3-a1)Glc + H2O -> Asn(-b1)GlcNAc(4-b1)GlcNAc(4-b1)Man[(6-a1)Man[(6-a1)Man(2-a1)Man](3-a1)Man(2-a1)Man](3-a1)Man(2-a1)Man(2-a1)Man + beta-D-glucose  (cytoplasm)
   Genes: KAJ9510514.1

20. glucan 1,3-alpha-glucosidase (asnglcnacglcnacman(man(manman)manman)manmanmanglc) (glc-B)
   Asn(-b1)GlcNAc(4-b1)GlcNAc(4-b1)Man[(6-a1)Man[(6-a1)Man(2-a1)Man](3-a1)Man(2-a1)Man](3-a1)Man(2-a1)Man(2-a1)Man(3-a1)Glc(3-a1)Glc + H2O -> Asn(-b1)GlcNAc(4-b1)GlcNAc(4-b1)Man[(6-a1)Man[(6-a1)Man(2-a1)Man](3-a1)Man(2-a1)Man](3-a1)Man(2-a1)Man(2-a1)Man(3-a1)Glc + beta-D-glucose  (cytoplasm)
   Genes: KAJ9510514.1

21. mannosyl-oligosaccharide glucosidase (asnglcnacglcnacman(man(manman)manman)manmanmanglcglc) (glc-B)
   Asn(-b1)GlcNAc(4-b1)GlcNAc(4-b1)Man[(6-a1)Man[(6-a1)Man(2-a1)Man](3-a1)Man(2-a1)Man](3-a1)Man(2-a1)Man(2-a1)Man(3-a1)Glc(3-a1)Glc(2-a1)Glc + H2O -> Asn(-b1)GlcNAc(4-b1)GlcNAc(4-b1)Man[(6-a1)Man[(6-a1)Man(2-a1)Man](3-a1)Man(2-a1)Man](3-a1)Man(2-a1)Man(2-a1)Man(3-a1)Glc(3-a1)Glc + beta-D-glucose  (cytoplasm)
   Genes: KAJ9508905.1

22. dolichyl-diphosphate phosphohydrolase, EC 3.6.1.43
   Dolichyl diphosphate + H2O -> Dolichol phosphate + H+ + Phosphate  (cytoplasm)
   Genes: KAJ9506914.1

23. dolichyl-phosphate beta-D-mannosyltransferase
   Dolichol phosphate + GDP-D-mannose -> Dolichyl phosphate D-mannose + GDP  (cytoplasm)
   Genes: KAJ9510990.1

24. UDP-GlcNAc:dolichyl-phosphate N-acetylglucosaminephosphotransferase
   Dolichol phosphate + 2 H+ + UDP-N-acetyl-D-glucosamine -> PP-Dol(-a1)GlcNAc + UMP  (cytoplasm)

25. UDP-GlcNAc:dolichyl-pyrophosphoryl-GlcNAc GlcNAc transferase
   PP-Dol(-a1)GlcNAc + UDP-N-acetyl-D-glucosamine -> PP-Dol(-a1)GlcNAc(4-b1)GlcNAc + H+ + UDP  (cytoplasm)
   Genes: KAJ9512115.1

26. dolichyl-phosphate beta-glucosyltransferase, EC 2.4.1.117
   Dolichol phosphate + UDP-glucose -> Dolichyl beta-D-glucosyl phosphate + UDP  (cytoplasm)
   Genes: KAJ9533235.1